Cysteine and methionine metabolism in an organism or community that the file does not name
Subsystem of bin83.mdl (vicru93/Community-scale-metabolic-modelling-in-AD), a genome-scale metabolic model of an organism or community that the file does not name. It holds 4 reactions.
The model file names no subsystems; reactions are grouped by the subsystem or pathway that their identifiers have in BiGG, VMH, KEGG or MetaCyc, so a group may be only a fragment of its pathway.

1. S-Adenosyl-L-homocysteine hydrolase, EC 3.3.1.1
   H2O + S-Adenosyl-homocysteine -> Homocysteine + Adenosine  (cytosol)

2. S-adenosyl-L-methionine methylthioadenosine-lyase (1-aminocyclopropane-1-carboxylate-forming), EC 4.4.1.14
   5-Methylthioadenosine + H+ + 1-Aminocyclopropane-1-carboxylate -> S-Adenosyl-L-methionine  (cytosol)

3. S-adenosyl-L-methionine carboxy-lyase [(5-deoxy-5-adenosyl)(3-aminopropyl)methylsulfonium-forming], EC 4.1.1.50
   S-Adenosyl-L-methionine + H+ -> CO2 + S-Adenosylmethioninamine  (cytosol)

4. S-Adenosylmethioninamine:putrescine 3-aminopropyltransferase, EC 2.5.1.16
   S-Adenosylmethioninamine + Putrescine -> H+ + 5-Methylthioadenosine + Spermidine  (cytosol)